LPlantarum (Anna-cell/mimeco), a genome-scale metabolic model of an organism or community that the file does not name: subsystems with one or two reactions (part 1 of 4)

pyruvate fermentation to acetoin III
1. pyruvate:thiamin diphosphate acetaldehydetransferase (decarboxylating), EC 2.2.1.6, 4.1.3.18
   H+ + Pyruvate + TPP -> CO2 + 2-Hydroxyethyl-ThPP  (cytosol)
   Genes: WP_003639044.1 and (WP_003641101.1 or WP_003642936.1 or WP_003644083.1 or WP_063491211.1) and WP_022638187.1

acetaldehyde biosynthesis II
1. pyruvate:thiamin diphosphate acetaldehydetransferase (decarboxylating), EC 2.2.1.6, 4.1.3.18
   H+ + Pyruvate + TPP -> CO2 + 2-Hydroxyethyl-ThPP  (cytosol)
   Genes: WP_003639044.1 and (WP_003641101.1 or WP_003642936.1 or WP_003644083.1 or WP_063491211.1) and WP_022638187.1

alkylnitronates degradation
1. 2-Nitropropane:oxygen 2-oxidoreductase, EC 1.13.12.16, 1.13.11.32
   O2 + 2 2-Nitropropane -> 2 H+ + 2 Nitrite + 2 Acetone  (cytosol)
   Genes: WP_003641151.1

BACTERIOFERRITIN-PWY
1. Fe(II):oxygen oxidoreductase, EC 1.16.3.1
   4 H+ + O2 + 4 Fe2+ -> 2 H2O + 4 fe3  (cytosol)
   Genes: WP_022638503.1

PWY2B4Q-9
1. ATP phosphohydrolase (protein-secreting), EC 7.1.2.2, 3.6.3.14
   H2O + ATP -> Phosphate + H+ + ADP  (cytosol)
   Genes: (WP_003641441.1 and WP_003641443.1) or WP_003641002.1 or WP_003641003.1 or WP_003641775.1 or WP_003641894.1 or WP_003641921.1 or WP_003643214.1 or WP_003646029.1

arsenate detoxification III (mycothiol)
1. ATP phosphohydrolase (protein-secreting), EC 7.1.2.2, 3.6.3.14
   H2O + ATP -> Phosphate + H+ + ADP  (cytosol)
   Genes: (WP_003641441.1 and WP_003641443.1) or WP_003641002.1 or WP_003641003.1 or WP_003641775.1 or WP_003641894.1 or WP_003641921.1 or WP_003643214.1 or WP_003646029.1
2. ATP phosphohydrolase (ferric-ion-transporting), EC 3.6.3.30, 7.2.2.e
   H2O [cytosol] + ATP [cytosol] + fe3 [extracellular space] -> Phosphate [cytosol] + H+ [cytosol] + fe3 [cytosol] + ADP [cytosol]
   Genes: WP_003642350.1 or WP_003642452.1 or WP_003642971.1 or WP_003643601.1 or WP_013355989.1 or WP_013356075.1 or WP_016511596.1 or WP_022638287.1 or WP_022638340.1 or WP_022638459.1 or WP_062689377.1

oleandomycin activation/inactivation
1. ATP phosphohydrolase (protein-secreting), EC 7.1.2.2, 3.6.3.14
   H2O + ATP -> Phosphate + H+ + ADP  (cytosol)
   Genes: (WP_003641441.1 and WP_003641443.1) or WP_003641002.1 or WP_003641003.1 or WP_003641775.1 or WP_003641894.1 or WP_003641921.1 or WP_003643214.1 or WP_003646029.1
2. xenobiotic-transporting ATPase, EC 7.6.2.2, 3.6.3.44
   H2O [cytosol] + ATP [cytosol] + Puromycin [cytosol] -> Phosphate [cytosol] + H+ [cytosol] + ADP [cytosol] + Puromycin [extracellular space]
   Genes: WP_003646029.1

arsenate detoxification II
1. ATP phosphohydrolase (protein-secreting), EC 7.1.2.2, 3.6.3.14
   H2O + ATP -> Phosphate + H+ + ADP  (cytosol)
   Genes: (WP_003641441.1 and WP_003641443.1) or WP_003641002.1 or WP_003641003.1 or WP_003641775.1 or WP_003641894.1 or WP_003641921.1 or WP_003643214.1 or WP_003646029.1
2. ATP phosphohydrolase (ferric-ion-transporting), EC 3.6.3.30, 7.2.2.e
   H2O [cytosol] + ATP [cytosol] + fe3 [extracellular space] -> Phosphate [cytosol] + H+ [cytosol] + fe3 [cytosol] + ADP [cytosol]
   Genes: WP_003642350.1 or WP_003642452.1 or WP_003642971.1 or WP_003643601.1 or WP_013355989.1 or WP_013356075.1 or WP_016511596.1 or WP_022638287.1 or WP_022638340.1 or WP_022638459.1 or WP_062689377.1

roxarsone degradation I
1. ATP phosphohydrolase (protein-secreting), EC 7.1.2.2, 3.6.3.14
   H2O + ATP -> Phosphate + H+ + ADP  (cytosol)
   Genes: (WP_003641441.1 and WP_003641443.1) or WP_003641002.1 or WP_003641003.1 or WP_003641775.1 or WP_003641894.1 or WP_003641921.1 or WP_003643214.1 or WP_003646029.1
2. ATP phosphohydrolase (ferric-ion-transporting), EC 3.6.3.30, 7.2.2.e
   H2O [cytosol] + ATP [cytosol] + fe3 [extracellular space] -> Phosphate [cytosol] + H+ [cytosol] + fe3 [cytosol] + ADP [cytosol]
   Genes: WP_003642350.1 or WP_003642452.1 or WP_003642971.1 or WP_003643601.1 or WP_013355989.1 or WP_013356075.1 or WP_016511596.1 or WP_022638287.1 or WP_022638340.1 or WP_022638459.1 or WP_062689377.1

PWY-8421
1. ATP phosphohydrolase (protein-secreting), EC 7.1.2.2, 3.6.3.14
   H2O + ATP -> Phosphate + H+ + ADP  (cytosol)
   Genes: (WP_003641441.1 and WP_003641443.1) or WP_003641002.1 or WP_003641003.1 or WP_003641775.1 or WP_003641894.1 or WP_003641921.1 or WP_003643214.1 or WP_003646029.1

PWY-8422
1. ATP phosphohydrolase (protein-secreting), EC 7.1.2.2, 3.6.3.14
   H2O + ATP -> Phosphate + H+ + ADP  (cytosol)
   Genes: (WP_003641441.1 and WP_003641443.1) or WP_003641002.1 or WP_003641003.1 or WP_003641775.1 or WP_003641894.1 or WP_003641921.1 or WP_003643214.1 or WP_003646029.1

PWY-8423
1. ATP phosphohydrolase (protein-secreting), EC 7.1.2.2, 3.6.3.14
   H2O + ATP -> Phosphate + H+ + ADP  (cytosol)
   Genes: (WP_003641441.1 and WP_003641443.1) or WP_003641002.1 or WP_003641003.1 or WP_003641775.1 or WP_003641894.1 or WP_003641921.1 or WP_003643214.1 or WP_003646029.1

PI-ABC-TRANS
1. ATP phosphohydrolase (protein-secreting), EC 7.1.2.2, 3.6.3.14
   H2O + ATP -> Phosphate + H+ + ADP  (cytosol)
   Genes: (WP_003641441.1 and WP_003641443.1) or WP_003641002.1 or WP_003641003.1 or WP_003641775.1 or WP_003641894.1 or WP_003641921.1 or WP_003643214.1 or WP_003646029.1
2. phosphate-transporting ATPase, EC 3.6.3.27, 3.A.1.7.-, 7.3.2.1
   H2O [cytosol] + ATP [cytosol] + Phosphate [extracellular space] -> 2 Phosphate [cytosol] + H+ [cytosol] + ADP [cytosol]
   Genes: WP_003641002.1 or WP_003641003.1 or WP_003641894.1 or WP_003643974.1 or WP_013356075.1

NA-F0F1ATPSYN
1. ATP phosphohydrolase (protein-secreting), EC 7.1.2.2, 3.6.3.14
   H2O + ATP -> Phosphate + H+ + ADP  (cytosol)
   Genes: (WP_003641441.1 and WP_003641443.1) or WP_003641002.1 or WP_003641003.1 or WP_003641775.1 or WP_003641894.1 or WP_003641921.1 or WP_003643214.1 or WP_003646029.1
2. Na+ F1FO ATP synthase, EC 7.2.2.1, 3.6.3.15
   Phosphate [cytosol] + H+ [cytosol] + ADP [cytosol] + 4 Na+ [extracellular space] -> H2O [cytosol] + ATP [cytosol] + 4 Na+ [cytosol]
   Genes: WP_003641441.1 and WP_003641443.1

glutathione-peroxide redox reactions
1. glutathione:NAD+ oxidoreductase, EC 1.8.1.7, 1.6.4.2
   NAD + 2 GSH <-> H+ + NADH + Oxidized glutathione  (cytosol)
   Genes: WP_013355421.1
2. glutathione:NADP+ oxidoreductase, EC 1.8.1.7, 1.6.4.2
   2 GSH + NADP <-> H+ + Oxidized glutathione + NADPH  (cytosol)
   Genes: WP_013355421.1

ascorbate recycling (cytosolic)
1. NADH:monodehydroascorbate oxidoreductase, EC 1.6.5.4
   3 H+ + NADH + 2 Ascorbate radical -> NAD + 2 L-Ascorbate  (cytosol)
   Genes: WP_022638140.1

polyphosphate metabolism
1. polyphosphate kinase, EC 2.7.4.1
   PPi + ATP <-> ADP + Triphosphate  (cytosol)
   Genes: WP_003641095.1
2. polyphosphate kinase, EC 2.7.4.1
   Phosphate + ATP -> PPi + ADP  (cytosol)
   Genes: WP_003641095.1

NAD biosynthesis III (from nicotinamide)
1. ATP:nicotinamide-nucleotide adenylyltransferase, EC 2.7.7.18
   ATP + Nicotinamide ribonucleotide <-> PPi + NAD  (cytosol)
   Genes: WP_003640290.1
2. ATP:nicotinamide-nucleotide adenylyltransferase, EC 2.7.7.18
   ATP + Nicotinate ribonucleotide <-> PPi + Deamido-NAD  (cytosol)
   Genes: WP_003640290.1

NAD salvage pathway IV (from nicotinamide riboside)
1. ATP:nicotinamide-nucleotide adenylyltransferase, EC 2.7.7.18
   ATP + Nicotinamide ribonucleotide <-> PPi + NAD  (cytosol)
   Genes: WP_003640290.1
2. ATP:nicotinamide-nucleotide adenylyltransferase, EC 2.7.7.18
   ATP + Nicotinate ribonucleotide <-> PPi + Deamido-NAD  (cytosol)
   Genes: WP_003640290.1

guadinomine B biosynthesis
1. Carbon-dioxide:ammonia ligase (ADP-forming,carbamate-phosphorylating), EC 6.3.4.16, 2.7.2.5
   H2O + CO2 + 2 ATP + NH3 -> Phosphate + 3 H+ + 2 ADP + Carbamoylphosphate  (cytosol)
   Genes: WP_013355826.1 or WP_022638507.1

flavin biosynthesis IV (mammalian)
1. ATP:riboflavin 5'-phosphotransferase, EC 2.7.1.26
   ATP + Riboflavin -> H+ + ADP + FMN  (cytosol)
   Genes: WP_003640715.1
2. ATP:FMN adenylyltransferase, EC 2.7.7.2
   ATP + FMN <-> PPi + FAD  (cytosol)
   Genes: WP_003640715.1

ethylene biosynthesis I (plants)
1. ATP:L-methionine S-adenosyltransferase, EC 2.5.1.6, 2.4.2.13
   H2O + ATP + L-Methionine -> PPi + Phosphate + H+ + S-Adenosyl-L-methionine  (cytosol)
   Genes: WP_003644222.1
2. ATP:L-selenomethione S-adenosyltransferase, EC 2.5.1.6, 2.4.2.13
   H2O + ATP + Selenomethionine -> PPi + Phosphate + H+ + Se-Adenosylselenomethionine  (cytosol)
   Genes: WP_003644222.1

L-methionine degradation I (to L-homocysteine)
1. ATP:L-methionine S-adenosyltransferase, EC 2.5.1.6, 2.4.2.13
   H2O + ATP + L-Methionine -> PPi + Phosphate + H+ + S-Adenosyl-L-methionine  (cytosol)
   Genes: WP_003644222.1
2. ATP:L-selenomethione S-adenosyltransferase, EC 2.5.1.6, 2.4.2.13
   H2O + ATP + Selenomethionine -> PPi + Phosphate + H+ + Se-Adenosylselenomethionine  (cytosol)
   Genes: WP_003644222.1

2'-deoxymugineic acid phytosiderophore biosynthesis
1. ATP:L-methionine S-adenosyltransferase, EC 2.5.1.6, 2.4.2.13
   H2O + ATP + L-Methionine -> PPi + Phosphate + H+ + S-Adenosyl-L-methionine  (cytosol)
   Genes: WP_003644222.1
2. ATP:L-selenomethione S-adenosyltransferase, EC 2.5.1.6, 2.4.2.13
   H2O + ATP + Selenomethionine -> PPi + Phosphate + H+ + Se-Adenosylselenomethionine  (cytosol)
   Genes: WP_003644222.1

S-adenosyl-L-methionine biosynthesis
1. ATP:L-methionine S-adenosyltransferase, EC 2.5.1.6, 2.4.2.13
   H2O + ATP + L-Methionine -> PPi + Phosphate + H+ + S-Adenosyl-L-methionine  (cytosol)
   Genes: WP_003644222.1
2. ATP:L-selenomethione S-adenosyltransferase, EC 2.5.1.6, 2.4.2.13
   H2O + ATP + Selenomethionine -> PPi + Phosphate + H+ + Se-Adenosylselenomethionine  (cytosol)
   Genes: WP_003644222.1

PWY-5386-1
1. (R)-Lactate:ferricytochrome-c 2-oxidoreductase, EC 1.1.2.4
   2 Cytochrome c3+ + D-Lactate -> 2 H+ + Pyruvate + 2 Cytochrome c2+  (cytosol)
   Genes: WP_022638098.1

L-lactaldehyde degradation (aerobic)
1. Pyruvaldehyde:NAD+ oxidoreductase, EC 1.2.1.22
   H2O + NAD + 2-Oxopropanal -> 2 H+ + Pyruvate + NADH  (cytosol)
   Genes: WP_003642338.1
2. (S)-lactaldehyde:NAD+ oxidoreductase, EC 1.2.1.21
   H2O + NAD + L-Lactaldehyde -> 2 H+ + NADH + L-Lactate  (cytosol)
   Genes: WP_003642338.1

lactate biosynthesis (archaea)
1. Pyruvaldehyde:NAD+ oxidoreductase, EC 1.2.1.22
   H2O + NAD + 2-Oxopropanal -> 2 H+ + Pyruvate + NADH  (cytosol)
   Genes: WP_003642338.1
2. (S)-lactaldehyde:NAD+ oxidoreductase, EC 1.2.1.21
   H2O + NAD + L-Lactaldehyde -> 2 H+ + NADH + L-Lactate  (cytosol)
   Genes: WP_003642338.1

methylglyoxal degradation VII
1. Pyruvaldehyde:NAD+ oxidoreductase, EC 1.2.1.22
   H2O + NAD + 2-Oxopropanal -> 2 H+ + Pyruvate + NADH  (cytosol)
   Genes: WP_003642338.1
2. (R)-Lactaldehyde:NAD+ 2-oxidoreductase, EC 1.2.1.23
   H2O + NAD + D-Lactaldehyde -> 2 H+ + NADH + D-Lactate  (cytosol)
   Genes: WP_003642338.1

L-rhamnose degradation II
1. Pyruvaldehyde:NAD+ oxidoreductase, EC 1.2.1.22
   H2O + NAD + 2-Oxopropanal -> 2 H+ + Pyruvate + NADH  (cytosol)
   Genes: WP_003642338.1
2. (S)-lactaldehyde:NAD+ oxidoreductase, EC 1.2.1.21
   H2O + NAD + L-Lactaldehyde -> 2 H+ + NADH + L-Lactate  (cytosol)
   Genes: WP_003642338.1

reductive monocarboxylic acid cycle
1. Acetyl-CoA:formate C-acetyltransferase, EC 2.3.1.54
   Pyruvate + CoA -> Acetyl-CoA + Formate  (cytosol)
   Genes: WP_003642836.1
2. propanoyl-CoA:formate C-propanoyltransferase, EC 2.3.1.54
   CoA + 2-Oxobutyrate -> Formate + Propionyl-CoA  (cytosol)
   Genes: WP_003642836.1

L-malate degradation II
1. (S)-malate:NAD+ oxidoreductase (decarboxylating), EC 1.1.1.38
   NAD + L-Malate -> CO2 + Pyruvate + NADH  (cytosol)
   Genes: WP_003644115.1
2. oxaloacetate carboxy-lyase (pyruvate-forming), EC 1.1.1.38
   H+ + Oxaloacetate -> CO2 + Pyruvate  (cytosol)
   Genes: WP_022637949.1 or WP_003644115.1 or WP_022638286.1

C4 photosynthetic carbon assimilation cycle, NADP-ME type
1. (S)-Malate:NADP+ oxidoreductase(oxaloacetate-decarboxylating), EC 1.1.1.40
   NADP + L-Malate -> CO2 + Pyruvate + NADPH  (cytosol)
   Genes: WP_022638286.1
2. oxaloacetate carboxy-lyase (pyruvate-forming), EC 1.1.1.38
   H+ + Oxaloacetate -> CO2 + Pyruvate  (cytosol)
   Genes: WP_022637949.1 or WP_003644115.1 or WP_022638286.1

methylgallate degradation
1. oxaloacetate carboxy-lyase (pyruvate-forming), EC 1.1.1.38
   H+ + Oxaloacetate -> CO2 + Pyruvate  (cytosol)
   Genes: WP_022637949.1 or WP_003644115.1 or WP_022638286.1

protocatechuate degradation I (meta-cleavage pathway)
1. oxaloacetate carboxy-lyase (pyruvate-forming), EC 1.1.1.38
   H+ + Oxaloacetate -> CO2 + Pyruvate  (cytosol)
   Genes: WP_022637949.1 or WP_003644115.1 or WP_022638286.1
2. 5-carboxymethyl-2-hydroxymuconic-semialdehyde:NAD+ oxidoreductase, EC 1.2.1.60
   H2O + NAD + 5-Carboxymethyl-2-hydroxymuconic semialdehyde <-> 2 H+ + NADH + 5-Carboxymethyl-2-hydroxymuconate  (cytosol)
   Genes: WP_003642338.1

D-serine degradation
1. D-serine ammonia-lyase, EC 4.3.1.18, 4.2.1.14
   D-Serine -> Pyruvate + NH3  (cytosol)
   Genes: WP_022638572.1

2-hydroxypenta-2,4-dienoate degradation
1. acetaldehyde:NAD+ oxidoreductase (CoA-acetylating), EC 1.2.1.10
   NAD + CoA + Acetaldehyde <-> H+ + NADH + Acetyl-CoA  (cytosol)
   Genes: WP_022638376.1
2. butanal:NAD+ oxidoreductase (CoA-acylating), EC 1.2.1.10
   NAD + CoA + Butanal <-> H+ + NADH + Butyryl-CoA  (cytosol)
   Genes: WP_022638376.1

L-threonine degradation IV
1. acetaldehyde:NAD+ oxidoreductase (CoA-acetylating), EC 1.2.1.10
   NAD + CoA + Acetaldehyde <-> H+ + NADH + Acetyl-CoA  (cytosol)
   Genes: WP_022638376.1
2. butanal:NAD+ oxidoreductase (CoA-acylating), EC 1.2.1.10
   NAD + CoA + Butanal <-> H+ + NADH + Butyryl-CoA  (cytosol)
   Genes: WP_022638376.1

triethylamine degradation
1. acetaldehyde:NAD+ oxidoreductase (CoA-acetylating), EC 1.2.1.10
   NAD + CoA + Acetaldehyde <-> H+ + NADH + Acetyl-CoA  (cytosol)
   Genes: WP_022638376.1
2. butanal:NAD+ oxidoreductase (CoA-acylating), EC 1.2.1.10
   NAD + CoA + Butanal <-> H+ + NADH + Butyryl-CoA  (cytosol)
   Genes: WP_022638376.1

2-deoxy-D-ribose degradation I
1. acetaldehyde:NAD+ oxidoreductase (CoA-acetylating), EC 1.2.1.10
   NAD + CoA + Acetaldehyde <-> H+ + NADH + Acetyl-CoA  (cytosol)
   Genes: WP_022638376.1
2. butanal:NAD+ oxidoreductase (CoA-acylating), EC 1.2.1.10
   NAD + CoA + Butanal <-> H+ + NADH + Butyryl-CoA  (cytosol)
   Genes: WP_022638376.1

sulfoacetaldehyde degradation IV
1. acetaldehyde:NAD+ oxidoreductase (CoA-acetylating), EC 1.2.1.10
   NAD + CoA + Acetaldehyde <-> H+ + NADH + Acetyl-CoA  (cytosol)
   Genes: WP_022638376.1
2. butanal:NAD+ oxidoreductase (CoA-acylating), EC 1.2.1.10
   NAD + CoA + Butanal <-> H+ + NADH + Butyryl-CoA  (cytosol)
   Genes: WP_022638376.1

methanogenesis from acetate
1. acetyl-CoA:phosphate acetyltransferase, EC 2.3.1.8
   Phosphate + Acetyl-CoA <-> CoA + Acetylphosphate  (cytosol)
   Genes: WP_003641060.1
2. ATP:acetate phosphotransferase, EC 2.7.2.1
   ATP + Acetate <-> ADP + Acetylphosphate  (cytosol)
   Genes: WP_003645437.1 or WP_013355125.1 or WP_013355156.1

acetate and ATP formation from acetyl-CoA I
1. acetyl-CoA:phosphate acetyltransferase, EC 2.3.1.8
   Phosphate + Acetyl-CoA <-> CoA + Acetylphosphate  (cytosol)
   Genes: WP_003641060.1
2. ATP:acetate phosphotransferase, EC 2.7.2.1
   ATP + Acetate <-> ADP + Acetylphosphate  (cytosol)
   Genes: WP_003645437.1 or WP_013355125.1 or WP_013355156.1

sulfoacetaldehyde degradation I
1. acetyl-CoA:phosphate acetyltransferase, EC 2.3.1.8
   Phosphate + Acetyl-CoA <-> CoA + Acetylphosphate  (cytosol)
   Genes: WP_003641060.1
2. acetyl-phosphate:sulfite S-acetyltransferase (acyl-phosphate hydrolysing, 2-oxoethyl-forming), EC 2.3.3.15, 4.4.1.12
   Phosphate + Sulfoacetaldehyde -> Acetylphosphate + Sulfite  (cytosol)
   Genes: WP_063491211.1

pyruvate fermentation to acetate II
1. acetyl-CoA:phosphate acetyltransferase, EC 2.3.1.8
   Phosphate + Acetyl-CoA <-> CoA + Acetylphosphate  (cytosol)
   Genes: WP_003641060.1
2. ATP:acetate phosphotransferase, EC 2.7.2.1
   ATP + Acetate <-> ADP + Acetylphosphate  (cytosol)
   Genes: WP_003645437.1 or WP_013355125.1 or WP_013355156.1

sulfolactate degradation II
1. acetyl-CoA:phosphate acetyltransferase, EC 2.3.1.8
   Phosphate + Acetyl-CoA <-> CoA + Acetylphosphate  (cytosol)
   Genes: WP_003641060.1
2. acetyl-phosphate:sulfite S-acetyltransferase (acyl-phosphate hydrolysing, 2-oxoethyl-forming), EC 2.3.3.15, 4.4.1.12
   Phosphate + Sulfoacetaldehyde -> Acetylphosphate + Sulfite  (cytosol)
   Genes: WP_063491211.1

acetoacetate degradation (to acetyl CoA)
1. Acetyl-CoA:acetyl-CoA C-acetyltransferase, EC 2.3.1.16, 2.3.1.9
   2 Acetyl-CoA <-> CoA + Acetoacetyl-CoA  (cytosol)
2. butanoyl-CoA:acetyl-CoA C-butanoyltransferase, EC 2.3.1.16, 2.3.1.9
   Acetyl-CoA + Butyryl-CoA <-> CoA + 3-Oxohexanoyl-CoA  (cytosol)

pyruvate fermentation to butanoate
1. Acetyl-CoA:acetyl-CoA C-acetyltransferase, EC 2.3.1.16, 2.3.1.9
   2 Acetyl-CoA <-> CoA + Acetoacetyl-CoA  (cytosol)
2. butanoyl-CoA:acetyl-CoA C-butanoyltransferase, EC 2.3.1.16, 2.3.1.9
   Acetyl-CoA + Butyryl-CoA <-> CoA + 3-Oxohexanoyl-CoA  (cytosol)

glutaryl-CoA degradation
1. Acetyl-CoA:acetyl-CoA C-acetyltransferase, EC 2.3.1.16, 2.3.1.9
   2 Acetyl-CoA <-> CoA + Acetoacetyl-CoA  (cytosol)
2. butanoyl-CoA:acetyl-CoA C-butanoyltransferase, EC 2.3.1.16, 2.3.1.9
   Acetyl-CoA + Butyryl-CoA <-> CoA + 3-Oxohexanoyl-CoA  (cytosol)

pyruvate fermentation to acetone
1. Acetyl-CoA:acetyl-CoA C-acetyltransferase, EC 2.3.1.16, 2.3.1.9
   2 Acetyl-CoA <-> CoA + Acetoacetyl-CoA  (cytosol)
2. butanoyl-CoA:acetyl-CoA C-butanoyltransferase, EC 2.3.1.16, 2.3.1.9
   Acetyl-CoA + Butyryl-CoA <-> CoA + 3-Oxohexanoyl-CoA  (cytosol)

ketolysis
1. Acetyl-CoA:acetyl-CoA C-acetyltransferase, EC 2.3.1.16, 2.3.1.9
   2 Acetyl-CoA <-> CoA + Acetoacetyl-CoA  (cytosol)
2. butanoyl-CoA:acetyl-CoA C-butanoyltransferase, EC 2.3.1.16, 2.3.1.9
   Acetyl-CoA + Butyryl-CoA <-> CoA + 3-Oxohexanoyl-CoA  (cytosol)

pyruvate fermentation to hexanol (engineered)
1. Acetyl-CoA:acetyl-CoA C-acetyltransferase, EC 2.3.1.16, 2.3.1.9
   2 Acetyl-CoA <-> CoA + Acetoacetyl-CoA  (cytosol)
2. butanoyl-CoA:acetyl-CoA C-butanoyltransferase, EC 2.3.1.16, 2.3.1.9
   Acetyl-CoA + Butyryl-CoA <-> CoA + 3-Oxohexanoyl-CoA  (cytosol)

isopropanol biosynthesis (engineered)
1. Acetyl-CoA:acetyl-CoA C-acetyltransferase, EC 2.3.1.16, 2.3.1.9
   2 Acetyl-CoA <-> CoA + Acetoacetyl-CoA  (cytosol)
2. butanoyl-CoA:acetyl-CoA C-butanoyltransferase, EC 2.3.1.16, 2.3.1.9
   Acetyl-CoA + Butyryl-CoA <-> CoA + 3-Oxohexanoyl-CoA  (cytosol)

2-methylpropene degradation
1. Acetyl-CoA:acetyl-CoA C-acetyltransferase, EC 2.3.1.16, 2.3.1.9
   2 Acetyl-CoA <-> CoA + Acetoacetyl-CoA  (cytosol)
2. butanoyl-CoA:acetyl-CoA C-butanoyltransferase, EC 2.3.1.16, 2.3.1.9
   Acetyl-CoA + Butyryl-CoA <-> CoA + 3-Oxohexanoyl-CoA  (cytosol)

methyl tert-butyl ether degradation
1. Acetyl-CoA:acetyl-CoA C-acetyltransferase, EC 2.3.1.16, 2.3.1.9
   2 Acetyl-CoA <-> CoA + Acetoacetyl-CoA  (cytosol)
2. butanoyl-CoA:acetyl-CoA C-butanoyltransferase, EC 2.3.1.16, 2.3.1.9
   Acetyl-CoA + Butyryl-CoA <-> CoA + 3-Oxohexanoyl-CoA  (cytosol)

L-alanine degradation II (to D-lactate)
1. L-Glutamate:NAD+ oxidoreductase (deaminating), EC 1.4.1.3
   H2O + NAD + L-Glutamate <-> H+ + NADH + NH3 + 2-Oxoglutarate  (cytosol)
   Genes: WP_171831422.1
2. (R)-Lactate:NAD+ oxidoreductase, EC 1.1.1.28
   NAD + D-Lactate <-> H+ + Pyruvate + NADH  (cytosol)
   Genes: WP_003640741.1 or WP_003641121.1

L-glutamate degradation I
1. L-Glutamate:NAD+ oxidoreductase (deaminating), EC 1.4.1.3
   H2O + NAD + L-Glutamate <-> H+ + NADH + NH3 + 2-Oxoglutarate  (cytosol)
   Genes: WP_171831422.1

L-glutamate biosynthesis II
1. L-Glutamate:NAD+ oxidoreductase (deaminating), EC 1.4.1.3
   H2O + NAD + L-Glutamate <-> H+ + NADH + NH3 + 2-Oxoglutarate  (cytosol)
   Genes: WP_171831422.1
2. L-Glutamate:NADP+ oxidoreductase (deaminating), EC 1.4.1.4
   H2O + NADP + L-Glutamate <-> H+ + NADPH + NH3 + 2-Oxoglutarate  (cytosol)
   Genes: WP_171831422.1

4-aminobutanoate degradation V
1. L-Glutamate:NAD+ oxidoreductase (deaminating), EC 1.4.1.3
   H2O + NAD + L-Glutamate <-> H+ + NADH + NH3 + 2-Oxoglutarate  (cytosol)
   Genes: WP_171831422.1

L-glutamate degradation X
1. L-Glutamate:NAD+ oxidoreductase (deaminating), EC 1.4.1.3
   H2O + NAD + L-Glutamate <-> H+ + NADH + NH3 + 2-Oxoglutarate  (cytosol)
   Genes: WP_171831422.1
2. L-Glutamate:NADP+ oxidoreductase (deaminating), EC 1.4.1.4
   H2O + NADP + L-Glutamate <-> H+ + NADPH + NH3 + 2-Oxoglutarate  (cytosol)
   Genes: WP_171831422.1

ethene biosynthesis IV (engineered)
1. L-Glutamate:NAD+ oxidoreductase (deaminating), EC 1.4.1.3
   H2O + NAD + L-Glutamate <-> H+ + NADH + NH3 + 2-Oxoglutarate  (cytosol)
   Genes: WP_171831422.1

L-glutamate biosynthesis III
1. L-Glutamate:NADP+ oxidoreductase (deaminating), EC 1.4.1.4
   H2O + NADP + L-Glutamate <-> H+ + NADPH + NH3 + 2-Oxoglutarate  (cytosol)
   Genes: WP_171831422.1

L-glutamine degradation I
1. L-Glutamine amidohydrolase, EC 3.5.1.38, 3.5.1.2
   H2O + L-Glutamine -> NH3 + L-Glutamate  (cytosol)
   Genes: WP_003642715.1 and WP_022638052.1
2. D-Glutamine amidohydrolase, EC 3.5.1.38, 3.5.1.2
   H2O + D-Glutamine -> NH3 + D-Glutamate  (cytosol)
   Genes: WP_003642715.1 and WP_022638052.1

L-glutamate biosynthesis I
1. L-Glutamine amidohydrolase, EC 3.5.1.38, 3.5.1.2
   H2O + L-Glutamine -> NH3 + L-Glutamate  (cytosol)
   Genes: WP_003642715.1 and WP_022638052.1
2. D-Glutamine amidohydrolase, EC 3.5.1.38, 3.5.1.2
   H2O + D-Glutamine -> NH3 + D-Glutamate  (cytosol)
   Genes: WP_003642715.1 and WP_022638052.1

trans-4-hydroxy-L-proline degradation II
1. 2,5-dioxopentanoate:NADP+ 5-oxidoreductase, EC 1.2.1.3, 1.1.1.70
   H2O + NADP + 2,5-Dioxopentanoate <-> 2 H+ + NADPH + 2-Oxoglutarate  (cytosol)
   Genes: WP_003642338.1 or WP_022638376.1

L-arabinose degradation III
1. 2,5-dioxopentanoate:NADP+ 5-oxidoreductase, EC 1.2.1.3, 1.1.1.70
   H2O + NADP + 2,5-Dioxopentanoate <-> 2 H+ + NADPH + 2-Oxoglutarate  (cytosol)
   Genes: WP_003642338.1 or WP_022638376.1

D-arabinose degradation III
1. 2,5-dioxopentanoate:NADP+ 5-oxidoreductase, EC 1.2.1.3, 1.1.1.70
   H2O + NADP + 2,5-Dioxopentanoate <-> 2 H+ + NADPH + 2-Oxoglutarate  (cytosol)
   Genes: WP_003642338.1 or WP_022638376.1

D-galacturonate degradation II
1. 2,5-dioxopentanoate:NADP+ 5-oxidoreductase, EC 1.2.1.3, 1.1.1.70
   H2O + NADP + 2,5-Dioxopentanoate <-> 2 H+ + NADPH + 2-Oxoglutarate  (cytosol)
   Genes: WP_003642338.1 or WP_022638376.1

D-galactarate degradation II
1. 2,5-dioxopentanoate:NADP+ 5-oxidoreductase, EC 1.2.1.3, 1.1.1.70
   H2O + NADP + 2,5-Dioxopentanoate <-> 2 H+ + NADPH + 2-Oxoglutarate  (cytosol)
   Genes: WP_003642338.1 or WP_022638376.1

D-glucarate degradation II
1. 2,5-dioxopentanoate:NADP+ 5-oxidoreductase, EC 1.2.1.3, 1.1.1.70
   H2O + NADP + 2,5-Dioxopentanoate <-> 2 H+ + NADPH + 2-Oxoglutarate  (cytosol)
   Genes: WP_003642338.1 or WP_022638376.1

D-glucuronate degradation II
1. 2,5-dioxopentanoate:NADP+ 5-oxidoreductase, EC 1.2.1.3, 1.1.1.70
   H2O + NADP + 2,5-Dioxopentanoate <-> 2 H+ + NADPH + 2-Oxoglutarate  (cytosol)
   Genes: WP_003642338.1 or WP_022638376.1

D-xylose degradation III
1. 2,5-dioxopentanoate:NADP+ 5-oxidoreductase, EC 1.2.1.3, 1.1.1.70
   H2O + NADP + 2,5-Dioxopentanoate <-> 2 H+ + NADPH + 2-Oxoglutarate  (cytosol)
   Genes: WP_003642338.1 or WP_022638376.1

L-lyxonate degradation
1. 2,5-dioxopentanoate:NADP+ 5-oxidoreductase, EC 1.2.1.3, 1.1.1.70
   H2O + NADP + 2,5-Dioxopentanoate <-> 2 H+ + NADPH + 2-Oxoglutarate  (cytosol)
   Genes: WP_003642338.1 or WP_022638376.1

D-xylose degradation V
1. 2,5-dioxopentanoate:NADP+ 5-oxidoreductase, EC 1.2.1.3, 1.1.1.70
   H2O + NADP + 2,5-Dioxopentanoate <-> 2 H+ + NADPH + 2-Oxoglutarate  (cytosol)
   Genes: WP_003642338.1 or WP_022638376.1

oxalate degradation IV
1. oxalate:oxygen oxidoreductase, EC 1.2.3.4
   2 H+ + O2 + Oxalate -> 2 CO2 + H2O2  (cytosol)
   Genes: WP_003641443.1

UDP-beta-L-rhamnose biosynthesis
1. UDP-glucose 4,6-hydro-lyase (UDP-4-dehydro-6-deoxy-D-glucose-forming), EC 4.2.1.76
   UDP-glucose -> H2O + UDP-4-oxo-6-deoxy-D-glucose  (cytosol)
   Genes: WP_013355383.1

purine nucleobases degradation I (anaerobic)
1. ATP:acetate phosphotransferase, EC 2.7.2.1
   ATP + Acetate <-> ADP + Acetylphosphate  (cytosol)
   Genes: WP_003645437.1 or WP_013355125.1 or WP_013355156.1
2. 5,10-Methenyltetrahydrofolate 5-hydrolase(decyclizing), EC 3.5.4.9
   H2O + 5-10-Methenyltetrahydrofolate <-> H+ + 10-Formyltetrahydrofolate  (cytosol)
   Genes: WP_003645162.1

glycine degradation (Stickland reaction)
1. ATP:acetate phosphotransferase, EC 2.7.2.1
   ATP + Acetate <-> ADP + Acetylphosphate  (cytosol)
   Genes: WP_003645437.1 or WP_013355125.1 or WP_013355156.1

incomplete reductive TCA cycle
1. Pyruvate:carbon-dioxide ligase (ADP-forming), EC 6.4.1.1
   Pyruvate + ATP + H2CO3 -> Phosphate + H+ + ADP + Oxaloacetate  (cytosol)
   Genes: WP_022637949.1
2. (S)-malate hydro-lyase (fumarate-forming), EC 4.2.1.2
   L-Malate <-> H2O + Fumarate  (cytosol)
   Genes: WP_003641313.1 or WP_022638701.1

glycine betaine biosynthesis IV (from glycine)
1. S-Adenosyl-L-methionine:glycine N-methyltransferase, EC 2.1.1.20
   S-Adenosyl-L-methionine + Glycine <-> H+ + S-Adenosyl-homocysteine + Sarcosine  (cytosol)
   Genes: WP_003640293.1

glycine biosynthesis III
1. L-Alanine:glyoxylate aminotransferase, EC 2.6.1.44
   L-Alanine + Glyoxalate -> Pyruvate + Glycine  (cytosol)
   Genes: WP_003640457.1 or WP_003640844.1 or WP_003644645.1

L-alanine degradation I
1. alanine racemase, EC 5.1.1.10, 5.1.1.1
   L-Alanine <-> D-Alanine  (cytosol)
   Genes: WP_003642062.1

ansatrienin biosynthesis
1. alanine racemase, EC 5.1.1.10, 5.1.1.1
   L-Alanine <-> D-Alanine  (cytosol)
   Genes: WP_003642062.1

PWY-8072
1. alanine racemase, EC 5.1.1.10, 5.1.1.1
   L-Alanine <-> D-Alanine  (cytosol)
   Genes: WP_003642062.1

PWY-8443
1. alanine racemase, EC 5.1.1.10, 5.1.1.1
   L-Alanine <-> D-Alanine  (cytosol)
   Genes: WP_003642062.1

UDP-N-acetyl-D-galactosamine biosynthesis I
1. UDP-N-acetyl-D-glucosamine 4-epimerase, EC 5.1.3.2
   UDP-N-acetylglucosamine <-> UDP-N-acetyl-D-galactosamine  (cytosol)
   Genes: WP_013355240.1 or WP_013356033.1

teichuronic acid biosynthesis (B. subtilis 168)
1. UDP-N-acetyl-D-glucosamine 4-epimerase, EC 5.1.3.2
   UDP-N-acetylglucosamine <-> UDP-N-acetyl-D-galactosamine  (cytosol)
   Genes: WP_013355240.1 or WP_013356033.1

6-hydroxymethyl-dihydropterin diphosphate biosynthesis III (Chlamydia)
1. GTP 7,8-8,9-dihydrolase (diphosphate-forming), EC 3.5.4.25
   3 H2O + GTP -> PPi + 3 H+ + Formate + 2,5-Diamino-6-(5'-phosphoribosylamino)-4-pyrimidineone  (cytosol)
   Genes: WP_022638016.1

L-lysine degradation V
1. lysine racemase, EC 5.1.1.10, 5.1.1.5
   L-Lysine <-> D-Lysine  (cytosol)
   Genes: WP_003642062.1
2. L-2-Aminoadipate:2-oxoglutarate aminotransferase, EC 2.6.1.39
   2-Oxoglutarate + L-2-Aminoadipate <-> L-Glutamate + 2-Oxoadipate  (cytosol)
   Genes: WP_022638190.1

spermidine biosynthesis II
1. ATP:L-aspartate 4-phosphotransferase, EC 2.7.2.4
   ATP + L-Aspartate <-> ADP + 4-Phospho-L-aspartate  (cytosol)
   Genes: WP_003641214.1
2. L-Aspartate-4-semialdehyde:NADP+ oxidoreductase (phosphorylating), EC 1.2.1.11
   Phosphate + NADP + L-Aspartate4-semialdehyde <-> H+ + NADPH + 4-Phospho-L-aspartate  (cytosol)
   Genes: WP_003642703.1

grixazone biosynthesis
1. ATP:L-aspartate 4-phosphotransferase, EC 2.7.2.4
   ATP + L-Aspartate <-> ADP + 4-Phospho-L-aspartate  (cytosol)
   Genes: WP_003641214.1
2. L-Aspartate-4-semialdehyde:NADP+ oxidoreductase (phosphorylating), EC 1.2.1.11
   Phosphate + NADP + L-Aspartate4-semialdehyde <-> H+ + NADPH + 4-Phospho-L-aspartate  (cytosol)
   Genes: WP_003642703.1

L-methionine biosynthesis IV
1. ATP:L-aspartate 4-phosphotransferase, EC 2.7.2.4
   ATP + L-Aspartate <-> ADP + 4-Phospho-L-aspartate  (cytosol)
   Genes: WP_003641214.1
2. L-Aspartate-4-semialdehyde:NADP+ oxidoreductase (phosphorylating), EC 1.2.1.11
   Phosphate + NADP + L-Aspartate4-semialdehyde <-> H+ + NADPH + 4-Phospho-L-aspartate  (cytosol)
   Genes: WP_003642703.1

cremeomycin biosynthesis
1. ATP:L-aspartate 4-phosphotransferase, EC 2.7.2.4
   ATP + L-Aspartate <-> ADP + 4-Phospho-L-aspartate  (cytosol)
   Genes: WP_003641214.1
2. L-Aspartate-4-semialdehyde:NADP+ oxidoreductase (phosphorylating), EC 1.2.1.11
   Phosphate + NADP + L-Aspartate4-semialdehyde <-> H+ + NADPH + 4-Phospho-L-aspartate  (cytosol)
   Genes: WP_003642703.1

PWY-6559-2
1. ATP:L-aspartate 4-phosphotransferase, EC 2.7.2.4
   ATP + L-Aspartate <-> ADP + 4-Phospho-L-aspartate  (cytosol)
   Genes: WP_003641214.1
2. L-Aspartate-4-semialdehyde:NADP+ oxidoreductase (phosphorylating), EC 1.2.1.11
   Phosphate + NADP + L-Aspartate4-semialdehyde <-> H+ + NADPH + 4-Phospho-L-aspartate  (cytosol)
   Genes: WP_003642703.1

L-asparagine biosynthesis I
1. L-Aspartate:ammonia ligase (AMP-forming), EC 6.3.1.1
   ATP + NH3 + L-Aspartate -> PPi + 2 H+ + AMP + L-Asparagine  (cytosol)
   Genes: WP_003641196.1 or WP_021355894.1 or WP_022637946.1
2. L-aspartate:L-glutamine amido-ligase (AMP-forming), EC 6.3.5.4
   H2O + ATP + L-Glutamine + L-Aspartate -> PPi + 2 H+ + AMP + L-Glutamate + L-Asparagine  (cytosol)
   Genes: WP_021355894.1 or WP_022637946.1

L-asparagine biosynthesis II
1. L-Aspartate:ammonia ligase (AMP-forming), EC 6.3.1.1
   ATP + NH3 + L-Aspartate -> PPi + 2 H+ + AMP + L-Asparagine  (cytosol)
   Genes: WP_003641196.1 or WP_021355894.1 or WP_022637946.1

L-asparagine degradation I
1. L-Asparagine amidohydrolase, EC 3.5.1.38, 3.5.1.1
   H2O + L-Asparagine -> NH3 + L-Aspartate  (cytosol)
   Genes: WP_003642578.1

PWY-8402
1. L-Asparagine amidohydrolase, EC 3.5.1.38, 3.5.1.1
   H2O + L-Asparagine -> NH3 + L-Aspartate  (cytosol)
   Genes: WP_003642578.1

beta-alanine biosynthesis III
1. L-aspartate 1-carboxy-lyase (beta-alanine-forming), EC 4.1.1.15
   H+ + L-Aspartate -> CO2 + beta-Alanine  (cytosol)
   Genes: WP_033607896.1

PWY-8419
1. L-Aspartate ammonia-lyase, EC 4.3.1.1
   L-Aspartate -> NH3 + Fumarate  (cytosol)
   Genes: WP_003641313.1 or WP_022638701.1

glutathione biosynthesis
1. L-Glutamate:L-cysteine gamma-ligase (ADP-forming), EC 6.3.2.2
   ATP + L-Glutamate + L-Cysteine -> Phosphate + H+ + ADP + gamma-Glutamylcysteine  (cytosol)
   Genes: WP_003644649.1
2. gamma-L-Glutamyl-L-cysteine:glycine ligase (ADP-forming), EC 6.3.2.3
   ATP + Glycine + gamma-Glutamylcysteine -> Phosphate + H+ + ADP + GSH  (cytosol)
   Genes: WP_003644649.1

ophthalmate biosynthesis
1. L-Glutamate:L-cysteine gamma-ligase (ADP-forming), EC 6.3.2.2
   ATP + L-Glutamate + L-Cysteine -> Phosphate + H+ + ADP + gamma-Glutamylcysteine  (cytosol)
   Genes: WP_003644649.1
2. gamma-L-Glutamyl-L-cysteine:glycine ligase (ADP-forming), EC 6.3.2.3
   ATP + Glycine + gamma-Glutamylcysteine -> Phosphate + H+ + ADP + GSH  (cytosol)
   Genes: WP_003644649.1

PWY1ZNC-1
1. ATP:adenylylsulfate 3'-phosphotransferase, EC 2.7.1.25
   ATP + APS -> H+ + ADP + 3-phosphoadenylylsulfate  (cytosol)
   Genes: WP_013355452.1
2. ATP:adenylylsulfate 3'-phosphotransferase, EC 2.7.1.25
   ATP + Adenylylselenate -> H+ + ADP + 3'-Phosphoadenylylselenate  (cytosol)
   Genes: WP_013355452.1

sulfate activation for sulfonation
1. ATP:adenylylsulfate 3'-phosphotransferase, EC 2.7.1.25
   ATP + APS -> H+ + ADP + 3-phosphoadenylylsulfate  (cytosol)
   Genes: WP_013355452.1
2. ATP:adenylylsulfate 3'-phosphotransferase, EC 2.7.1.25
   ATP + Adenylylselenate -> H+ + ADP + 3'-Phosphoadenylylselenate  (cytosol)
   Genes: WP_013355452.1

5,6-dimethylbenzimidazole biosynthesis I (aerobic)
1. ATP:riboflavin 5'-phosphotransferase, EC 2.7.1.26
   ATP + Riboflavin -> H+ + ADP + FMN  (cytosol)
   Genes: WP_003640715.1

roseoflavin biosynthesis
1. ATP:riboflavin 5'-phosphotransferase, EC 2.7.1.26
   ATP + Riboflavin -> H+ + ADP + FMN  (cytosol)
   Genes: WP_003640715.1

D-cycloserine biosynthesis
1. acetyl-CoA:L-serine O-acetyltransferase, EC 2.3.1.30
   Acetyl-CoA + L-Serine -> CoA + O-Acetyl-L-serine  (cytosol)

L-cysteine biosynthesis VII (from S-sulfo-L-cysteine)
1. acetyl-CoA:L-serine O-acetyltransferase, EC 2.3.1.30
   Acetyl-CoA + L-Serine -> CoA + O-Acetyl-L-serine  (cytosol)